Pathway: Metabolic pathways - Capra hircus (goat) (part 6 of 14)
KEGG pathway chx01100
Organism: Capra hircus (goat) (Eukaryotes > Animals > Mammals > Artiodactyla)
The steps and any description are KEGG's general ones. This genome's genes are matched to them by orthology.

Glutathione biosynthesis, glutamate => glutathione (module M00118, complete in this genome):
(1) L-Glutamate <=> gamma-L-Glutamyl-L-cysteine. ATP + L-Glutamate + L-Cysteine <=> ADP + Orthophosphate + gamma-L-Glutamyl-L-cysteine (R00894, EC 6.3.2.2). Catalysed by glutamate---cysteine ligase catalytic subunit: GCLC (102180090); glutamate---cysteine ligase regulatory subunit: GCLM (102186174).
(2) gamma-L-Glutamyl-L-cysteine <=> Glutathione. ATP + gamma-L-Glutamyl-L-cysteine + Glycine <=> ADP + Orthophosphate + Glutathione (R00497, EC 6.3.2.3). Catalysed by glutathione synthase: GSS (102170247).

Cholecalciferol biosynthesis (module M00103, complete in this genome):
(1) 7-Dehydrocholesterol <=> Vitamin D3. 7-Dehydrocholesterol + hn <=> Vitamin D3 (R03311). Non-enzymatic.
(2) Vitamin D3 <=> Calcidiol. Calcidiol + [Oxidized NADPH---hemoprotein reductase] + H2O <=> Vitamin D3 + [Reduced NADPH---hemoprotein reductase] + Oxygen (R03611, EC 1.14.14.24). Catalysed by vitamin D 25-hydroxylase: CYP2R1 (102190621).
(3) Calcidiol <=> Calcitriol. Calcidiol + 2 Reduced adrenal ferredoxin + 2 H+ + Oxygen <=> Calcitriol + Oxidized adrenal ferredoxin + H2O (R03610, EC 1.14.15.18). Catalysed by calcidiol 1-monooxygenase (25-hydroxyvitamin D3 1alpha-hydroxylase): CYP27B1 (102170758).

Sphingosine degradation (module M00100, complete in this genome):
(1) Sphingosine <=> Sphingosine 1-phosphate. Sphingosine + ATP <=> Sphingosine 1-phosphate + ADP (R01926, EC 2.7.1.91). Catalysed by sphingosine kinase: SPHK1 (102168201), SPHK2 (102184187).
(2) Sphingosine 1-phosphate <=> Ethanolamine phosphate. Sphingosine 1-phosphate <=> Ethanolamine phosphate + Hexadecenal (R06516, EC 4.1.2.27). Catalysed by sphinganine-1-phosphate aldolase: SGPL1 (100861080).

Glycosphingolipid biosynthesis, globo-series, LacCer => Gb4Cer (module M00068, complete in this genome):
(1) Lactosylceramide <=> Globotriaosylceramide. UDP-D-galactose + Lactosylceramide <=> UDP + Globotriaosylceramide (R05960, EC 2.4.1.228). Catalysed by lactosylceramide 4-alpha-galactosyltransferase: A4GALT (102190112).
(2) Globotriaosylceramide <=> Globoside. UDP-N-acetyl-D-galactosamine + Globotriaosylceramide <=> UDP + Globoside (R05962, EC 2.4.1.79). Catalysed by galactosylgalactosylglucosylceramide beta-D-acetylgalactosaminyltransferase: B3GALNT1 (102172392).

Glycosphingolipid biosynthesis, lacto-series, LacCer => Lc4Cer (module M00070, complete in this genome):
(1) Lactosylceramide <=> Lc3Cer. UDP-N-acetyl-D-glucosamine + Lactosylceramide <=> UDP + Lc3Cer (R05971, EC 2.4.1.206). Catalysed by beta-1,3-N-acetylglucosaminyltransferase 5: B3GNT5 (102189161).
(2) Lc3Cer <=> Lc4Cer. UDP-D-galactose + Lc3Cer <=> UDP + Lc4Cer (R06006, EC 2.4.1.86). Catalysed by beta-1,3-galactosyltransferase 5: B3GALT5 (102187003); beta-1,3-galactosyltransferase 1: B3GALT1 (102177200); beta-1,3-galactosyltransferase 2: B3GALT2 (102190625).

Glycogen degradation, glycogen => glucose-6P (module M00855, complete in this genome):
(1) Starch <=> D-Glucose 1-phosphate. Starch + Orthophosphate <=> Amylose + D-Glucose 1-phosphate (R02111, EC 2.4.1.1). Catalysed by glycogen phosphorylase: PYGM (102183771), PYGB (102185666), PYGL (102190697); glycogen debranching enzyme: AGL (102178874).
(2) D-Glucose 1-phosphate <=> D-Glucose 6-phosphate (R08639, EC 5.4.2.2). Catalysed by phosphoglucomutase: PGM1 (102183563).

GDP-L-Fuc biosynthesis, GDP-Man => GDP-L-Fuc (module M01016, complete in this genome):
(1) GDP-mannose <=> GDP-4-dehydro-6-deoxy-D-mannose. GDP-mannose <=> GDP-4-dehydro-6-deoxy-D-mannose + H2O (R00888, EC 4.2.1.47). Catalysed by GDPmannose 4,6-dehydratase: GMDS (102181740).
(2) GDP-4-dehydro-6-deoxy-D-mannose <=> GDP-L-fucose. GDP-L-fucose + NADP+ <=> GDP-4-dehydro-6-deoxy-D-mannose + NADPH + H+ (R05692, EC 1.1.1.271). Catalysed by GDP-L-fucose synthase: GFUS (102172736).

GDP-L-Fuc biosynthesis, L-Fuc => GDP-L-Fuc (module M01001, complete in this genome):
(1) L-Fucose <=> L-Fucose 1-phosphate. ATP + L-Fucose <=> ADP + L-Fucose 1-phosphate (R03161, EC 2.7.1.52). Catalysed by fucokinase: FCSK (102173959).
(2) L-Fucose 1-phosphate <=> GDP-L-fucose. GTP + L-Fucose 1-phosphate <=> Diphosphate + GDP-L-fucose (R01951, EC 2.7.7.30). Catalysed by fucose-1-phosphate guanylyltransferase: FPGT (102170656).

Bile acid biosynthesis, cholesterol => cholate/chenodeoxycholate (module M00104, partly present):
(1) Cholesterol <=> 7alpha-Hydroxycholesterol. Cholesterol + Oxygen + [Reduced NADPH---hemoprotein reductase] <=> 7alpha-Hydroxycholesterol + [Oxidized NADPH---hemoprotein reductase] + H2O (R01463, EC 1.14.14.23). Catalysed by cholesterol 7alpha-monooxygenase: CYP7A1 (102187785).
(2) 7alpha-Hydroxycholesterol <=> 7alpha-Hydroxycholest-4-en-3-one. 7alpha-Hydroxycholesterol + NAD+ <=> 7alpha-Hydroxycholest-4-en-3-one + NADH + H+ (R04263, EC 1.1.1.181). Catalysed by cholest-5-ene-3beta,7alpha-diol 3beta-dehydrogenase: HSD3B7 (102170750).
(3) 7alpha-Hydroxycholest-4-en-3-one <=> 4-Cholesten-7alpha,12alpha-diol-3-one. 7alpha-Hydroxycholest-4-en-3-one + [Reduced NADPH---hemoprotein reductase] + Oxygen <=> 4-Cholesten-7alpha,12alpha-diol-3-one + [Oxidized NADPH---hemoprotein reductase] + H2O (R04826, EC 1.14.14.139). Catalysed by sterol 12-alpha-hydroxylase: 102173339.
(4) 4-Cholesten-7alpha,12alpha-diol-3-one <=> 7alpha,12alpha-Dihydroxy-5beta-cholestan-3-one. 7alpha,12alpha-Dihydroxy-5beta-cholestan-3-one + NADP+ <=> 4-Cholesten-7alpha,12alpha-diol-3-one + NADPH + H+ (R04823, EC 1.3.1.3). Catalysed by 3-oxo-5-beta-steroid 4-dehydrogenase: AKR1D1 (102170484).
(5) 7alpha,12alpha-Dihydroxy-5beta-cholestan-3-one <=> 3alpha,7alpha,12alpha-Trihydroxy-5beta-cholestane. Reaction R04824 or R04825. No gene is listed for this step.
(6) 3alpha,7alpha,12alpha-Trihydroxy-5beta-cholestane <=> 3alpha,7alpha,12alpha,26-Tetrahydroxy-5beta-cholestane. 3alpha,7alpha,12alpha-Trihydroxy-5beta-cholestane + Oxygen + 2 H+ + 2 Reduced adrenal ferredoxin <=> 3alpha,7alpha,12alpha,26-Tetrahydroxy-5beta-cholestane + H2O + 2 Oxidized adrenal ferredoxin (R04807, EC 1.14.15.15). Catalysed by cholestanetriol 26-monooxygenase: CYP27A1 (102177672).
(7) 3alpha,7alpha,12alpha,26-Tetrahydroxy-5beta-cholestane <=> 3alpha,7alpha,12alpha-Trihydroxy-5beta-cholestan-26-al (R08759, EC 1.14.15.15). Catalysed by cholestanetriol 26-monooxygenase: CYP27A1.
(8) 3alpha,7alpha,12alpha-Trihydroxy-5beta-cholestan-26-al <=> 3alpha,7alpha,12alpha-Trihydroxy-5beta-cholestanoate. 3alpha,7alpha,12alpha-Trihydroxy-5beta-cholestan-26-al + Oxygen + 2 H+ + 2 Reduced adrenal ferredoxin <=> 3alpha,7alpha,12alpha-Trihydroxy-5beta-cholestanoate + H2O + 2 Oxidized adrenal ferredoxin (R08761, EC 1.14.15.15). Catalysed by cholestanetriol 26-monooxygenase: CYP27A1.
(9) 3alpha,7alpha,12alpha-Trihydroxy-5beta-cholestanoate <=> (25R)-3alpha,7alpha,12alpha-Trihydroxy-5beta-cholestan-26-oyl-CoA. 3alpha,7alpha,12alpha-Trihydroxy-5beta-cholestanoate + ATP + CoA <=> (25R)-3alpha,7alpha,12alpha-Trihydroxy-5beta-cholestan-26-oyl-CoA + AMP + Diphosphate (R08733, EC 6.2.1.7). Catalysed by solute carrier family 27 (fatty acid transporter), member 5: SLC27A5.
(10) (25R)-3alpha,7alpha,12alpha-Trihydroxy-5beta-cholestan-26-oyl-CoA <=> (25S)-3alpha,7alpha,12alpha-Trihydroxy-5beta-cholestan-26-oyl-CoA (R08734, EC 5.1.99.4). Catalysed by alpha-methylacyl-CoA racemase: AMACR (102185397).
(11) (25S)-3alpha,7alpha,12alpha-Trihydroxy-5beta-cholestan-26-oyl-CoA <=> (24E)-3alpha,7alpha,12alpha-Trihydroxy-5beta-cholest-24-enoyl-CoA. Reaction R08735 (ACOX2), as in step 1 of module M00862.
(12) (24E)-3alpha,7alpha,12alpha-Trihydroxy-5beta-cholest-24-enoyl-CoA <=> (24R,25R)-3alpha,7alpha,12alpha,24-Tetrahydroxy-5beta-cholestanoyl-CoA. Reaction R04813 (HSD17B4), as in step 2 of module M00862.
(13) (24R,25R)-3alpha,7alpha,12alpha,24-Tetrahydroxy-5beta-cholestanoyl-CoA <=> 3alpha,7alpha,12alpha-Trihydroxy-5beta-24-oxocholestanoyl-CoA. Reaction R04812 (HSD17B4), as in step 3 of module M00862.
(14) 3alpha,7alpha,12alpha-Trihydroxy-5beta-24-oxocholestanoyl-CoA <=> Choloyl-CoA. Reaction R03719 (SCP2), as in step 4 of module M00862.
(15) Choloyl-CoA <=> Cholic acid. Choloyl-CoA + H2O <=> Cholic acid + CoA (R07296, EC 3.1.2.27). Catalysed by bile acid-CoA:amino acid N-acyltransferase: BAAT; acyl-CoA thioesterase 8: ACOT8 (102180774).
(16) From the product of step 2: 7alpha-Hydroxycholest-4-en-3-one <=> 7alpha-Hydroxy-5beta-cholestan-3-one. 7alpha-Hydroxy-5beta-cholestan-3-one + NADP+ <=> 7alpha-Hydroxycholest-4-en-3-one + NADPH + H+ (R04817, EC 1.3.1.3). Catalysed by 3-oxo-5-beta-steroid 4-dehydrogenase: AKR1D1.
(17) 7alpha-Hydroxy-5beta-cholestan-3-one <=> 3alpha,7alpha-Dihydroxy-5beta-cholestane. Reaction R04818 or R04819. No gene is listed for this step.
(18) 3alpha,7alpha-Dihydroxy-5beta-cholestane <=> 3alpha,7alpha,26-Trihydroxy-5beta-cholestane. 3alpha,7alpha-Dihydroxy-5beta-cholestane + Oxygen + 2 H+ + 2 Reduced adrenal ferredoxin <=> 3alpha,7alpha,26-Trihydroxy-5beta-cholestane + H2O + 2 Oxidized adrenal ferredoxin (R04806, EC 1.14.15.15). Catalysed by cholestanetriol 26-monooxygenase: CYP27A1.
(19) 3alpha,7alpha,26-Trihydroxy-5beta-cholestane <=> 3alpha,7alpha-Dihydroxy-5beta-cholestan-26-al (R08758, EC 1.14.15.15). Catalysed by cholestanetriol 26-monooxygenase: CYP27A1.
(20) 3alpha,7alpha-Dihydroxy-5beta-cholestan-26-al <=> 3alpha,7alpha-Dihydroxy-5beta-cholestanate. 3alpha,7alpha-Dihydroxy-5beta-cholestan-26-al + Oxygen + 2 H+ + 2 Reduced adrenal ferredoxin <=> 3alpha,7alpha-Dihydroxy-5beta-cholestanate + H2O + 2 Oxidized adrenal ferredoxin (R08760, EC 1.14.15.15). Catalysed by cholestanetriol 26-monooxygenase: CYP27A1.
(21) 3alpha,7alpha-Dihydroxy-5beta-cholestanate <=> (25R)-3alpha,7alpha-Dihydroxy-5beta-cholestanoyl-CoA. 3alpha,7alpha-Dihydroxy-5beta-cholestanate + ATP + CoA <=> (25R)-3alpha,7alpha-Dihydroxy-5beta-cholestanoyl-CoA + AMP + Diphosphate (R08738, EC 6.2.1.7). Catalysed by solute carrier family 27 (fatty acid transporter), member 5: SLC27A5.
(22) (25R)-3alpha,7alpha-Dihydroxy-5beta-cholestanoyl-CoA <=> (25S)-3alpha,7alpha-Dihydroxy-5beta-cholestanoyl-CoA (R08739, EC 5.1.99.4). Catalysed by alpha-methylacyl-CoA racemase: AMACR.
(23) (25S)-3alpha,7alpha-Dihydroxy-5beta-cholestanoyl-CoA <=> (24E)-3alpha,7alpha-Dihydroxy-5beta-cholest-24-enoyl-CoA. Reaction R08740 (ACOX2), as in step 5 of module M00862.
(24) (24E)-3alpha,7alpha-Dihydroxy-5beta-cholest-24-enoyl-CoA <=> (24R,25R)-3alpha,7alpha,24-Trihydroxy-5beta-cholestanoyl-CoA. Reaction R04809 (HSD17B4), as in step 6 of module M00862.
(25) (24R,25R)-3alpha,7alpha,24-Trihydroxy-5beta-cholestanoyl-CoA <=> 3alpha,7alpha-Dihydroxy-5beta-24-oxocholestanoyl-CoA. Reaction R04810 (HSD17B4), as in step 7 of module M00862.
(26) 3alpha,7alpha-Dihydroxy-5beta-24-oxocholestanoyl-CoA <=> Chenodeoxycholoyl-CoA. Reaction R04811 (SCP2), as in step 8 of module M00862.
(27) Chenodeoxycholoyl-CoA <=> Chenodeoxycholate. Chenodeoxycholate + CoA <=> Chenodeoxycholoyl-CoA + H2O (R03974, EC 3.1.2.27). Catalysed by bile acid-CoA:amino acid N-acyltransferase: BAAT; acyl-CoA thioesterase 8: ACOT8.

Photorespiration (module M00532, partly present):
(1) D-Ribulose 1,5-bisphosphate <=> 2-Phosphoglycolate + 3-Phospho-D-glycerate. Reaction R03140. No gene is listed for this step.
(2) 2-Phosphoglycolate <=> Glycolate. 2-Phosphoglycolate + H2O <=> Glycolate + Orthophosphate (R01334, EC 3.1.3.18). Catalysed by phosphoglycolate phosphatase: PGP (102169957).
(3) Glycolate + Oxygen <=> Glyoxylate + Hydrogen peroxide (R00475, EC 1.1.3.15). Catalysed by (S)-2-hydroxy-acid oxidase: HAO2 (102174892), HAO1 (102176436).
(4) Hydrogen peroxide => Oxygen. 2 Hydrogen peroxide <=> Oxygen + 2 H2O (R00009, EC 1.11.1.6). Catalysed by catalase: CAT (100860855).
(5) From the product of step 3: Glyoxylate + L-Glutamate <=> 2-Oxoglutarate + Glycine. Glycine + 2-Oxoglutarate <=> Glyoxylate + L-Glutamate (R00372, EC 2.6.1.44). Catalysed by alanine-glyoxylate transaminase / (R)-3-amino-2-methylpropionate-pyruvate transaminase: AGXT2 (102176828); alanine-glyoxylate transaminase / serine-glyoxylate transaminase / serine-pyruvate transaminase: AGXT (102187185).
  Alternative to step 5: Glyoxylate <=> Glycine. L-Alanine + Glyoxylate <=> Pyruvate + Glycine (R00369, EC 2.6.1.44). Catalysed by alanine-glyoxylate transaminase / (R)-3-amino-2-methylpropionate-pyruvate transaminase: AGXT2; alanine-glyoxylate transaminase / serine-glyoxylate transaminase / serine-pyruvate transaminase: AGXT.
(6) Glycine <=> L-Serine. Reaction R00945 (SHMT1, SHMT2), as in step 1 of module M00141.
(7) L-Serine + Glyoxylate <=> Hydroxypyruvate + Glycine (R00588, EC 2.6.1.45). Catalysed by alanine-glyoxylate transaminase / serine-glyoxylate transaminase / serine-pyruvate transaminase: AGXT.
(8) Hydroxypyruvate <=> D-Glycerate. D-Glycerate + NAD+ <=> Hydroxypyruvate + NADH + H+ (R01388, EC 1.1.1.81). Catalysed by glyoxylate/hydroxypyruvate reductase: GRHPR (102183324). Alternatively: D-Glycerate + NADP+ <=> Hydroxypyruvate + NADPH + H+ (R01392, EC 1.1.1.79, 1.1.1.81). Catalysed by glyoxylate/hydroxypyruvate reductase: GRHPR.
(9) D-Glycerate <=> 3-Phospho-D-glycerate. Reaction R01514. No gene is listed for this step.
(10) From the product of step 7: Glycine <=> Ammonia. Reaction R01221 (GLDC, DLD, AMT, GCSH, 108634030), as in step 4 of module M00621.

Tetrahydrofolate biosynthesis, GTP => THF (module M00126, partly present):
(1) GTP <=> Formamidopyrimidine nucleoside triphosphate. Reaction R00428 (GCH1), as in step 1 of module M00842.
(2) Formamidopyrimidine nucleoside triphosphate <=> 2,5-Diaminopyrimidine nucleoside triphosphate. Reaction R05046 (GCH1), as in step 2 of module M00842.
(3) 2,5-Diaminopyrimidine nucleoside triphosphate <=> 2,5-Diamino-6-(5'-triphosphoryl-3',4'-trihydroxy-2'-oxopentyl)-amino-4-oxopyrimidine. Reaction R05048 (GCH1), as in step 3 of module M00842.
(4) 2,5-Diamino-6-(5'-triphosphoryl-3',4'-trihydroxy-2'-oxopentyl)-amino-4-oxopyrimidine <=> 7,8-Dihydroneopterin 3'-triphosphate. Reaction R04639 (GCH1), as in step 4 of module M00842.
(5) 7,8-Dihydroneopterin 3'-triphosphate <=> Dihydroneopterin phosphate. Reaction R04638. No gene is listed for this step.
(6) Dihydroneopterin phosphate <=> 7,8-Dihydroneopterin. Reaction R04621. No gene is listed for this step.
  Alternative to steps 5-6: 7,8-Dihydroneopterin 3'-triphosphate <=> 7,8-Dihydroneopterin. 7,8-Dihydroneopterin 3'-triphosphate + 3 H2O <=> 7,8-Dihydroneopterin + 3 Orthophosphate (R04620, EC 3.1.3.1). Catalysed by alkaline phosphatase: 102176890, 102179897, 102180168, ALPL (102189447), 102190650, 102190876, 102190919, 108633351.
(7) 7,8-Dihydroneopterin <=> 6-(Hydroxymethyl)-7,8-dihydropterin. Reaction R03504. No gene is listed for this step.
(8) 6-(Hydroxymethyl)-7,8-dihydropterin <=> 6-Hydroxymethyl-7,8-dihydropterin diphosphate. Reaction R03503. No gene is listed for this step.
(9) From the product of step 7: 6-(Hydroxymethyl)-7,8-dihydropterin <=> Dihydropteroate. Reaction R03066. No gene is listed for this step.
(10) From the product of step 8: 6-Hydroxymethyl-7,8-dihydropterin diphosphate <=> Dihydropteroate. Reaction R03067. No gene is listed for this step.
(11) Dihydropteroate <=> Dihydrofolate. ATP + Dihydropteroate + L-Glutamate <=> ADP + Orthophosphate + Dihydrofolate (R02237, EC 6.3.2.17). Catalysed by folylpolyglutamate synthase: FPGS (102169021).
(12) Dihydrofolate <=> Tetrahydrofolate. Tetrahydrofolate + NAD+ <=> Dihydrofolate + NADH + H+ (R00936, EC 1.5.1.3). Catalysed by dihydrofolate reductase: DHFR (102188941). Alternatively: Tetrahydrofolate + NADP+ <=> Dihydrofolate + NADPH + H+ (R00939, EC 1.5.1.3). Catalysed by dihydrofolate reductase: DHFR.

De novo pyrimidine biosynthesis, glutamine (+ PRPP) => UMP (module M00051, partly present):
(1) L-Glutamine <=> Carbamoyl phosphate. 2 ATP + L-Glutamine + HCO3- + H2O <=> 2 ADP + Orthophosphate + L-Glutamate + Carbamoyl phosphate (R00575, EC 6.3.5.5). Catalysed by carbamoyl-phosphate synthase / aspartate carbamoyltransferase / dihydroorotase: CAD (102179779).
(2) Carbamoyl phosphate <=> N-Carbamoyl-L-aspartate. Carbamoyl phosphate + L-Aspartate <=> Orthophosphate + N-Carbamoyl-L-aspartate (R01397, EC 2.1.3.2). Catalysed by carbamoyl-phosphate synthase / aspartate carbamoyltransferase / dihydroorotase: CAD.
(3) N-Carbamoyl-L-aspartate <=> (S)-Dihydroorotate. (S)-Dihydroorotate + H2O <=> N-Carbamoyl-L-aspartate (R01993, EC 3.5.2.3). Catalysed by carbamoyl-phosphate synthase / aspartate carbamoyltransferase / dihydroorotase: CAD.
(4) (S)-Dihydroorotate <=> Orotate. (S)-Dihydroorotate + Quinone <=> Orotate + Hydroquinone (R01868, EC 1.3.5.2). Catalysed by dihydroorotate dehydrogenase: DHODH (102175324).
(5) Orotate + 5-Phospho-alpha-D-ribose 1-diphosphate <=> Orotidine 5'-phosphate. Orotidine 5'-phosphate + Diphosphate <=> Orotate + 5-Phospho-alpha-D-ribose 1-diphosphate (R01870, EC 2.4.2.10). Catalysed by uridine monophosphate synthetase: UMPS (102168204).
(6) Orotidine 5'-phosphate <=> UMP. Orotidine 5'-phosphate <=> UMP + CO2 (R00965, EC 4.1.1.23). Catalysed by uridine monophosphate synthetase: UMPS.

Malonate semialdehyde pathway, propanoyl-CoA => acetyl-CoA (module M00013, partly present):
(1) Propanoyl-CoA <=> Propenoyl-CoA. Electron-transferring flavoprotein + Propanoyl-CoA <=> Reduced electron-transferring flavoprotein + Propenoyl-CoA (R04432, EC 1.3.8.1). Catalysed by butyryl-CoA dehydrogenase: ACADS. Alternatively: Propanoyl-CoA + Oxygen <=> Propenoyl-CoA + Hydrogen peroxide (R12356, EC 1.3.3.6). Catalysed by acyl-CoA oxidase: ACOX1, ACOX3.
(2) Propenoyl-CoA <=> 3-Hydroxypropionyl-CoA. 3-Hydroxypropionyl-CoA <=> Propenoyl-CoA + H2O (R03045, EC 4.2.1.17). Catalysed by enoyl-CoA hydratase: ECHS1; enoyl-CoA hydratase / 3-hydroxyacyl-CoA dehydrogenase / 3,2-trans-enoyl-CoA isomerase: EHHADH; enoyl-CoA hydratase / long-chain 3-hydroxyacyl-CoA dehydrogenase: HADHA.
(3) 3-Hydroxypropionyl-CoA <=> 3-Hydroxypropanoate. 3-Hydroxypropanoate + CoA <=> 3-Hydroxypropionyl-CoA + H2O (R03158, EC 3.1.2.4). Catalysed by 3-hydroxyisobutyryl-CoA hydrolase: HIBCH (102177103).
(4) 3-Hydroxypropanoate <=> 3-Oxopropanoate. Reaction R01608. No gene is listed for this step.
(5) 3-Oxopropanoate <=> Acetyl-CoA. 3-Oxopropanoate + CoA + NAD+ <=> Acetyl-CoA + CO2 + NADH + H+ (R00705, EC 1.2.1.18, 1.2.1.27). Catalysed by malonate-semialdehyde dehydrogenase (acetylating) / methylmalonate-semialdehyde dehydrogenase: ALDH6A1 (102188773). Alternatively: 3-Oxopropanoate + CoA + NADP+ <=> Acetyl-CoA + CO2 + NADPH + H+ (R00706, EC 1.2.1.18). Catalysed by malonate-semialdehyde dehydrogenase (acetylating) / methylmalonate-semialdehyde dehydrogenase: ALDH6A1.

Purine degradation, xanthine => urea (module M00546, partly present):
(1) Xanthine <=> Urate. Reaction R02103 (XDH), as in step 7 of module M00958. Alternatively: Reaction R02107 (XDH), as in step 7 of module M00958.
(2) Urate <=> 5-Hydroxyisourate. Urate + Oxygen + H2O <=> 5-Hydroxyisourate + Hydrogen peroxide (R02106, EC 1.7.3.3). Catalysed by urate oxidase: 102168228.
(3) 5-Hydroxyisourate <=> 5-Hydroxy-2-oxo-4-ureido-2,5-dihydro-1H-imidazole-5-carboxylate. 5-Hydroxyisourate + H2O <=> 5-Hydroxy-2-oxo-4-ureido-2,5-dihydro-1H-imidazole-5-carboxylate (R06601, EC 3.5.2.17). Catalysed by 5-hydroxyisourate hydrolase: 102172001.
(4) 5-Hydroxy-2-oxo-4-ureido-2,5-dihydro-1H-imidazole-5-carboxylate <=> (S)-Allantoin. 5-Hydroxy-2-oxo-4-ureido-2,5-dihydro-1H-imidazole-5-carboxylate <=> (S)-Allantoin + CO2 (R06604, EC 4.1.1.97). Catalysed by 2-oxo-4-hydroxy-4-carboxy-5-ureidoimidazoline decarboxylase: URAD (106502695).
(5) (S)-Allantoin <=> Allantoate. Reaction R02425. No gene is listed for this step.
(6) Allantoate <=> Urea. Allantoate + H2O <=> (S)-Ureidoglycolate + Urea (R02422, EC 3.5.3.4). Catalysed by allantoicase: ALLC (102184999).

Heme biosynthesis, bacteria, glutamyl-tRNA => coproporphyrin III => heme (module M00926, partly present):
(1) L-Glutamyl-tRNA(Glu) <=> (S)-4-Amino-5-oxopentanoate. Reaction R04109. No gene is listed for this step.
(2) (S)-4-Amino-5-oxopentanoate <=> 5-Aminolevulinate. Reaction R02272. No gene is listed for this step.
(3) 5-Aminolevulinate <=> Porphobilinogen. Reaction R00036 (ALAD), as in step 2 of module M00868.
(4) Porphobilinogen <=> Hydroxymethylbilane. Reaction R00084 (HMBS), as in step 3 of module M00868.
(5) Hydroxymethylbilane <=> Uroporphyrinogen III. Reaction R03165 (UROS), as in step 4 of module M00868.
(6) Uroporphyrinogen III <=> Coproporphyrinogen III. Reaction R03197 (UROD), as in step 5 of module M00868.
(7) Coproporphyrinogen III <=> Coproporphyrin III. Coproporphyrinogen III + 3 Oxygen <=> Coproporphyrin III + 3 Hydrogen peroxide (R04178, EC 1.3.3.15). Catalysed by protoporphyrinogen/coproporphyrinogen III oxidase: PPOX.
(8) Coproporphyrin III <=> Fe-coproporphyrin III. Fe-coproporphyrin III + 2 H+ <=> Coproporphyrin III + Fe2+ (R11329, EC 4.99.1.9). Catalysed by protoporphyrin/coproporphyrin ferrochelatase: FECH.
(9) Fe-coproporphyrin III <=> Heme. Reaction R11522. No gene is listed for this step.

NAD biosynthesis, aspartate => quinolinate => NAD (module M00115, partly present):
(1) L-Aspartate <=> Iminoaspartate. L-Aspartate + NAD+ <=> Iminoaspartate + NADH + H+ (R07410, EC 1.4.1.21). Catalysed by aspartate dehydrogenase: ASPDH (102176455). Alternatively: L-Aspartate + NADP+ <=> Iminoaspartate + NADPH + H+ (R07407, EC 1.4.1.21). Catalysed by aspartate dehydrogenase: ASPDH.
(2) Iminoaspartate <=> Quinolinate. Reaction R04292. No gene is listed for this step.
(3) Quinolinate <=> Nicotinate D-ribonucleotide. Reaction R03348 (QPRT), as in step 7 of module M00912.
(4) Nicotinate D-ribonucleotide <=> Deamino-NAD+. Reaction R03005 (NMNAT2, NMNAT1, NMNAT3), as in step 8 of module M00912.
(5) Deamino-NAD+ <=> NAD+. Reaction R00257 (NADSYN1), as in step 9 of module M00912.

Lipoic acid biosynthesis, plants and bacteria, octanoyl-ACP => dihydrolipoyl-E2/H (module M00881, partly present):
(1) Octanoyl-[acp] <=> [Lipoyl-carrier protein E2]-N6-octanoyl-L-lysine. Octanoyl-[acp] + Lipoyl-carrier protein E2 <=> [Lipoyl-carrier protein E2]-N6-octanoyl-L-lysine + Acyl-carrier protein (R12427, EC 2.3.1.181). Catalysed by lipoyltransferase 1: LIPT1.
(2) [Lipoyl-carrier protein E2]-N6-octanoyl-L-lysine <=> Enzyme N6-(dihydrolipoyl)lysine. [Lipoyl-carrier protein E2]-N6-octanoyl-L-lysine + [Fe-S] cluster scaffold protein carrying a [4Fe-4S]2+ cluster + 2 S-Adenosyl-L-methionine + 2 Reduced [2Fe-2S] ferredoxin + 8 H+ <=> Enzyme N6-(dihydrolipoyl)lysine + [Fe-S] cluster scaffold protein + 2 Hydrogen sulfide + 4 Fe2+ + 2 L-Methionine + 2 5'-Deoxyadenosine + 2 Oxidized [2Fe-2S] ferredoxin (R12423, EC 2.8.1.8). Catalysed by lipoyl synthase: LIAS.
(3) From the substrate of step 1: Octanoyl-[acp] <=> [Glycine cleavage system H]-N6-octanoyl-L-lysine. Reaction R12428 (LIPT2), as in step 1 of module M00883.
(4) [Glycine cleavage system H]-N6-octanoyl-L-lysine <=> Dihydrolipoylprotein. Reaction R12424 (LIAS), as in step 2 of module M00883.

C21-Steroid hormone biosynthesis, progesterone => corticosterone/aldosterone (module M00108, partly present):
(1) Progesterone <=> 11-Deoxycorticosterone. Progesterone + [Reduced NADPH---hemoprotein reductase] + Oxygen <=> 11-Deoxycorticosterone + [Oxidized NADPH---hemoprotein reductase] + H2O (R02213, EC 1.14.14.16). Catalysed by steroid 21-monooxygenase: CYP21A1.
(2) 11-Deoxycorticosterone <=> Corticosterone. 11-Deoxycorticosterone + 2 Reduced ferredoxin + Oxygen + 2 H+ <=> Corticosterone + 2 Oxidized ferredoxin + H2O (R03851, EC 1.14.15.4). Catalysed by steroid 11beta-monooxygenase: CYP11B1, 102188517.
(3) Corticosterone <=> 18-Hydroxycorticosterone. Reaction R03262. No gene is listed for this step.
(4) 18-Hydroxycorticosterone <=> Aldosterone. Reaction R03263. No gene is listed for this step.

Phosphatidylethanolamine (PE) biosynthesis, PA => PS => PE (module M00093, partly present):
(1) Phosphatidate <=> CDP-diacylglycerol. CTP + Phosphatidate <=> Diphosphate + CDP-diacylglycerol (R01799, EC 2.7.7.41). Catalysed by phosphatidate cytidylyltransferase: CDS1 (102188757), CDS2 (102191437).
(2) CDP-diacylglycerol <=> Phosphatidylserine. Reaction R01800. No gene is listed for this step.
(3) Phosphatidylserine <=> Phosphatidylethanolamine. Phosphatidylserine <=> Phosphatidylethanolamine + CO2 (R02055, EC 4.1.1.65). Catalysed by phosphatidylserine decarboxylase: PISD (102173874).

Further reactions:
  Obtusifoliol <=> 4alpha-Methyl-5alpha-ergosta-8,14,24(28)-trien-3beta-ol. Obtusifoliol + 3 [Reduced NADPH---hemoprotein reductase] + 3 Oxygen <=> 4alpha-Methyl-5alpha-ergosta-8,14,24(28)-trien-3beta-ol + Formate + 3 [Oxidized NADPH---hemoprotein reductase] + 4 H2O (R05731, EC 1.14.14.154). Catalysed by sterol 14alpha-demethylase: CYP51A1.
  4alpha-Methyl-5alpha-ergosta-8,14,24(28)-trien-3beta-ol <=> 4alpha-Methylfecosterol. 4alpha-Methyl-5alpha-ergosta-8,14,24(28)-trien-3beta-ol + NADPH + H+ <=> 4alpha-Methylfecosterol + NADP+ (R07483, EC 1.3.1.70). Catalysed by Delta14-sterol reductase: TM7SF2.
  4alpha-Methylfecosterol <=> 24-Methylenelophenol (R07484, EC 5.3.3.5). Catalysed by cholestenol Delta-isomerase: EBP.
  Delta7-Avenasterol <=> 5-Dehydroavenasterol. Delta7-Avenasterol + 2 Ferrocytochrome b5 + Oxygen + 2 H+ <=> 5-Dehydroavenasterol + 2 Ferricytochrome b5 + 2 H2O (R07486, EC 1.14.19.20). Catalysed by Delta7-sterol 5-desaturase: SC5D.
  5-Dehydroavenasterol <=> Isofucosterol (R07487, EC 1.3.1.21). Catalysed by 7-dehydrocholesterol reductase: DHCR7.
  Isofucosterol <=> beta-Sitosterol. Isofucosterol + NADPH + H+ <=> beta-Sitosterol + NADP+ (R07488, EC 1.3.1.-). Catalysed by Delta24-sterol reductase: DHCR24.
  Episterol <=> 5-Dehydroepisterol. Episterol + 2 Ferrocytochrome b5 + Oxygen + 2 H+ <=> 5-Dehydroepisterol + 2 Ferricytochrome b5 + 2 H2O (R07491, EC 1.14.19.20). Catalysed by Delta7-sterol 5-desaturase: SC5D.
  5-Dehydroepisterol <=> 24-Methylenecholesterol (R07492, EC 1.3.1.21). Catalysed by 7-dehydrocholesterol reductase: DHCR7.
  24-Methylenecholesterol <=> Campesterol. 24-Methylenecholesterol + NADPH + H+ <=> Campesterol + NADP+ (R07493, EC 1.3.1.-). Catalysed by Delta24-sterol reductase: DHCR24.
  (3S)-Citramalyl-CoA <=> Acetyl-CoA + Pyruvate (R00237, EC 4.1.3.25). Catalysed by (S)-citramalyl-CoA lyase: CLYBL (102190529).
  OPC8-CoA <=> trans-2-Enoyl-OPC8-CoA. OPC8-CoA + FAD <=> trans-2-Enoyl-OPC8-CoA + FADH2 (R07888, EC 1.3.3.6). Catalysed by acyl-CoA oxidase: ACOX1, ACOX3.
  3-Oxo-OPC8-CoA <=> OPC6-CoA. OPC6-CoA + Acetyl-CoA <=> CoA + 3-Oxo-OPC8-CoA (R07891, EC 2.3.1.16). Catalysed by acetyl-CoA acyltransferase 1: ACAA1.
  OPC6-CoA <=> trans-2-Enoyl-OPC6-CoA. OPC6-CoA + FAD <=> trans-2-Enoyl-OPC6-CoA + FADH2 (R07892, EC 1.3.3.6). Catalysed by acyl-CoA oxidase: ACOX1, ACOX3.
  3-Oxo-OPC6-CoA <=> OPC4-CoA. OPC4-CoA + Acetyl-CoA <=> CoA + 3-Oxo-OPC6-CoA (R07895, EC 2.3.1.16). Catalysed by acetyl-CoA acyltransferase 1: ACAA1.
  OPC4-CoA <=> trans-2-Enoyl-OPC4-CoA. OPC4-CoA + FAD <=> trans-2-Enoyl-OPC4-CoA + FADH2 (R07896, EC 1.3.3.6). Catalysed by acyl-CoA oxidase: ACOX1, ACOX3.
  3-Oxo-OPC4-CoA <=> (+)-7-Isojasmonic acid CoA. (+)-7-Isojasmonic acid CoA + Acetyl-CoA <=> CoA + 3-Oxo-OPC4-CoA (R07899, EC 2.3.1.16). Catalysed by acetyl-CoA acyltransferase 1: ACAA1.
  Pyruvate <=> Oxaloacetate. ATP + Pyruvate + HCO3- <=> ADP + Orthophosphate + Oxaloacetate (R00344, EC 6.4.1.1). Catalysed by pyruvate carboxylase: PC (102179922).
  Citrate <=> Acetyl-CoA. ATP + Citrate + CoA <=> ADP + Orthophosphate + Acetyl-CoA + Oxaloacetate (R00352, EC 2.3.3.8). Catalysed by ATP citrate (pro-S)-lyase: ACLY (102181894).
  (2S)-Ethylmalonyl-CoA <=> (2R)-Ethylmalonyl-CoA (R09979, EC 5.1.99.1). Catalysed by methylmalonyl-CoA/ethylmalonyl-CoA epimerase: MCEE.
  2-Oxoglutarate <=> L-Glutamate. L-Glutamate + NADP+ + H2O <=> 2-Oxoglutarate + Ammonia + NADPH + H+ (R00248, EC 1.4.1.3). Catalysed by glutamate dehydrogenase (NAD(P)+): GLUD1 (102173716).
  D-Erythrose 4-phosphate + Glycerone phosphate <=> Sedoheptulose 1,7-bisphosphate. Sedoheptulose 1,7-bisphosphate <=> Glycerone phosphate + D-Erythrose 4-phosphate (R01829, EC 4.1.2.13). Catalysed by fructose-bisphosphate aldolase, class I: ALDOB, ALDOA, ALDOC.
  3-Methyl-2-oxobutanoic acid <=> L-Valine. L-Valine + 2-Oxoglutarate <=> 3-Methyl-2-oxobutanoic acid + L-Glutamate (R01214, EC 2.6.1.42). Catalysed by branched-chain amino acid aminotransferase: BCAT1, BCAT2.
  (S)-3-Methyl-2-oxopentanoic acid <=> L-Isoleucine. L-Isoleucine + 2-Oxoglutarate <=> (S)-3-Methyl-2-oxopentanoic acid + L-Glutamate (R02199, EC 2.6.1.42). Catalysed by branched-chain amino acid aminotransferase: BCAT1, BCAT2.
  D-Glycerate <=> 2-Phospho-D-glycerate. D-Glycerate + ATP <=> 2-Phospho-D-glycerate + ADP (R08572, EC 2.7.1.165). Catalysed by glycerate 2-kinase: GLYCTK (102183921).
  L-Glutamate <=> L-Glutamyl-tRNA(Glu). tRNA(Glu) + L-Glutamate + ATP <=> L-Glutamyl-tRNA(Glu) + Diphosphate + AMP (R05578, EC 6.1.1.17). Catalysed by glutamyl-tRNA synthetase: EARS2 (102183845); bifunctional glutamyl/prolyl-tRNA synthetase: EPRS1 (102177077).
  Malonyl-[acp] methyl ester <=> 3-Ketoglutaryl-[acp] methyl ester. Malonyl-[acp] methyl ester + Malonyl-[acyl-carrier protein] <=> 3-Ketoglutaryl-[acp] methyl ester + CO2 + Acyl-carrier protein (R10115, EC 2.3.1.179). Catalysed by 3-oxoacyl-[acyl-carrier-protein] synthase II: OXSM.
  Glutaryl-[acp] methyl ester <=> 3-Ketopimeloyl-[acp] methyl ester. Glutaryl-[acp] methyl ester + Malonyl-[acyl-carrier protein] <=> 3-Ketopimeloyl-[acp] methyl ester + CO2 + Acyl-carrier protein (R10119, EC 2.3.1.179). Catalysed by 3-oxoacyl-[acyl-carrier-protein] synthase II: OXSM.
  Dodecanoyl-[acyl-carrier protein] <=> Dodecanoic acid. Dodecanoyl-[acyl-carrier protein] + H2O <=> Acyl-carrier protein + Dodecanoic acid (R04014, EC 3.1.2.21). Catalysed by medium-chain acyl-[acyl-carrier-protein] hydrolase: OLAH (102180055).
  Uridine <=> alpha-D-Ribose 1-phosphate. Uridine + Orthophosphate <=> Uracil + alpha-D-Ribose 1-phosphate (R01876, EC 2.4.2.3). Catalysed by uridine phosphorylase: UPP2 (100861371), UPP1 (102174717).
  Riboflavin <=> FMN. ATP + Riboflavin <=> ADP + FMN (R00549, EC 2.7.1.26). Catalysed by riboflavin kinase: RFK (102168725).
  FMN <=> FAD. ATP + FMN <=> Diphosphate + FAD (R00161, EC 2.7.7.2). Catalysed by FAD synthetase: FLAD1 (102169817).
  5-Methoxy-2-methyl-3-(all-trans-polyprenyl)benzene-1,4-diol <=> 3-Demethylubiquinol. 5-Methoxy-2-methyl-3-(all-trans-polyprenyl)benzene-1,4-diol + Reduced acceptor + Oxygen <=> 3-Demethylubiquinol + Acceptor + H2O (R12067, EC 1.14.99.60). Catalysed by 3-demethoxyubiquinol 3-hydroxylase: COQ7.
  L-Cystathionine <=> L-Homocysteine. L-Cystathionine + H2O <=> L-Homocysteine + Ammonia + Pyruvate (R01286, EC 4.4.1.13). Catalysed by kynurenine---oxoglutarate transaminase / cysteine-S-conjugate beta-lyase / glutamine---phenylpyruvate transaminase: KYAT1 (102180605), KYAT3 (102182368).
